Pathway: Quorum sensing - Escherichia coli O7:K1 IAI39 (ExPEC)
KEGG pathway ect02024
Organism: Escherichia coli O7:K1 IAI39 (ExPEC) (Prokaryotes > Bacteria > Enterobacteria > Escherichia)
Derived from the reference map by orthology, which does not show that the pathway is active here.
Class: Cellular Processes > Cellular community - prokaryotes

Quorum sensing (QS) is a regulatory system that allows bacteria to share information about cell density and adjust gene expression accordingly. All QS bacteria produce and release chemical signal molecules called autoinducers (AIs) that increase in concentration as a function of cell density. The most commonly studied AIs belong to one of the following three categories: acylated homoserine lactones, also referred to as AI-1, used by Gram-negative bacteria; peptide signals, used by Gram-positive bacteria; and AI-2, used by both Gram-negative and Gram-positive bacteria. QS can be divided into at least 4 steps: production of AIs by the bacterial cell; release of AIs, either actively or passively, into the surrounding environment; recognition of AIs by specific receptors; and leading to changes in gene regulation once they exceed a threshold concentration. The processes controlled by QS include virulence, competence, conjugation, antibiotic production, motility, sporulation, and biofilm formation.

Interactions and regulation (reference wiring, genes placed by orthology):
- Key: -> activation, -| inhibition, => induced expression, =| repressed expression, --- binding, -+- dissociation, ..> indirect effect, -/- lost interaction, ... state change.
- qseC -> qseB; kdpE; yfhA (phosphorylation)
- qseB => flhD
- yfhK -> yfhA (phosphorylation)
- luxS is linked to R-THMF (relation type not given)
- sdiA => gadB/gadA; gadC
- crp => zur

Genes:
- luxS (ECIAI39_2877): S-ribosylhomocysteinase [K07173; EC 4.4.1.21]
- hfq (ECIAI39_4637): HF-I, host factor for RNA phage Q beta replication [K03666]
- trpE (ECIAI39_1601): component I of anthranilate synthase [K01657; EC 4.1.3.27]
- aroG (ECIAI39_0722): 3-deoxy-D-arabino-heptulosonate-7-phosphate synthase, phenylalanine repressible [K01626; EC 2.5.1.54]
- aroH (ECIAI39_1349): 3-deoxy-D-arabino-heptulosonate-7-phosphate synthase, tryptophan repressible [K01626; EC 2.5.1.54]
- aroF (ECIAI39_2805): 3-deoxy-D-arabino-heptulosonate-7-phosphate synthase, tyrosine-repressible [K01626; EC 2.5.1.54]
- qseC (ECIAI39_3521): sensory histidine kinase in two-component regulatory system with QseB [K07645; EC 2.7.13.3]
- qseB (ECIAI39_3520): DNA-binding response regulator in two-component regulatory system with QseC [K07666]
- yfhK (ECIAI39_2760): putative sensory kinase in two-component system [K07711; EC 2.7.13.3]
- yfhA (ECIAI39_2758): putative DNA-binding response regulator in two-component system [K07715]
- flhD (ECIAI39_1158): DNA-binding transcriptional dual regulator with FlhC [K02403]
- kdpE (ECIAI39_0653): DNA-binding response regulator in two-component regulatory system with KdpD [K07667]
- sdiA (ECIAI39_1139): DNA-binding transcriptional activator [K07782]
- gadB (ECIAI39_1758): glutamate decarboxylase B, PLP-dependent [K01580; EC 4.1.1.15]
- gadA (ECIAI39_4020): glutamate decarboxylase A, PLP-dependent [K01580; EC 4.1.1.15]
- gadC (ECIAI39_1757): glutamate:gamma-aminobutyric acid antiporter [K20265]
- lsrB (ECIAI39_1779): AI2 transporter; periplasmic-binding component of ABC superfamily [K10555]
- lsrF (ECIAI39_1780): putative aldolase [K08321; EC 2.3.1.245]
- lsrG (ECIAI39_1781): conserved hypothetical protein [K11530; EC 5.3.1.32]
- livK (ECIAI39_3939): leucine transporter subunit; periplasmic-binding component of ABC superfamily [K01999]
- livJ (ECIAI39_3941): leucine/isoleucine/valine transporter subunit; periplasmic-binding component of ABC superfamily [K01999]
- livH (ECIAI39_3938): leucine/isoleucine/valine transporter subunit; membrane component of ABC superfamily [K01997]
- livM (ECIAI39_3937): leucine/isoleucine/valine transporter subunit; membrane component of ABC superfamily [K01998]
- livG (ECIAI39_3936): leucine/isoleucine/valine transporter subunit; ATP-binding component of ABC superfamily [K01995]
- livF (ECIAI39_3935): leucine/isoleucine/valine transporter subunit; ATP-binding component of ABC superfamily [K01996]
- rcsA (ECIAI39_1105): DNA-binding transcriptional activator, co-regulator with RcsB [K07781]
- gmr (ECIAI39_1627): modulator of Rnase II stability [K14051; EC 3.1.4.52]
- fadD (ECIAI39_1248): acyl-CoA synthetase (long-chain-fatty-acid--CoA ligase) [K01897; EC 6.2.1.3]
- crp (ECIAI39_3841): DNA-binding transcriptional dual regulator [K10914]
- zur (ECIAI39_4467): DNA-binding transcriptional repressor, Zn(II)-binding [K09823]
- ribA (ECIAI39_1618): GTP cyclohydrolase II [K01497; EC 3.5.4.25]
- ribD (ECIAI39_0262): fused diaminohydroxyphosphoribosylaminopyrimidine deaminase; 5-amino-6-(5-phosphoribosylamino) uracil reductase [K11752; EC 3.5.4.26, 1.1.1.193]
- conserved hypothetical protein (ECIAI39_1038): putative membrane protein [K09936]
- ECIAI39_1639: putative outer membrane channel protein of an efflux system [K18139]
- oppA (ECIAI39_1578): oligopeptide transporter subunit; periplasmic-binding component of ABC superfamily [K15580]
- mppA (ECIAI39_1679): murein tripeptide (L-ala-gamma-D-glutamyl-meso-DAP) transporter subunit; periplasmic-binding component of ABC superfamily [K15580]
- oppB (ECIAI39_1579): oligopeptide transporter subunit; membrane component of ABC superfamily [K15581]
- oppC (ECIAI39_1580): oligopeptide transporter subunit; membrane component of ABC superfamily [K15582]
- oppD (ECIAI39_1581): oligopeptide transporter subunit; ATP-binding component of ABC superfamily [K15583]
- oppF (ECIAI39_1582): oligopeptide transporter subunit; ATP-binding component of ABC superfamily [K10823]
- ddpA (ECIAI39_1751): D-ala-D-a la transporter subunit; periplasmic-binding component of ABC superfamily [K02035]
- ygiS (ECIAI39_3514): transporter subunit: periplasmic-binding component of ABC superfamily [K02035]
- ddpB (ECIAI39_1750): D-ala-D-ala transporter subunit; membrane component of ABC superfamily [K02033]
- ddpC (ECIAI39_1749): D-ala-D-ala transporter subunit; membrane component of ABC superfamily [K02034]
- ddpD (ECIAI39_1748): D-ala-D-ala transporter subunit; ATP-binding component of ABC superfamily [K02031]
- ddpF (ECIAI39_1747): D-ala-D-ala transporter subunit; ATP-binding component of ABC superfamily [K02032]
- yidC (ECIAI39_4310): cytoplasmic insertase into membrane protein, Sec system [K03217]
- secE (ECIAI39_4366): preprotein translocase membrane subunit [K03073]
- secG (ECIAI39_3670): preprotein translocase membrane subunit [K03075]
- secY (ECIAI39_3794): preprotein translocase membrane subunit [K03076]
- yajC (ECIAI39_0274): SecYEG protein translocase auxillary subunit [K03210]
- secA (ECIAI39_0101): preprotein translocase subunit, ATPase [K03070; EC 7.4.2.8]
- ftsY (ECIAI39_3945): fused Signal Recognition Particle (SRP) receptor: membrane binding protein; conserved hypothetical protein [K03110]
- secB (ECIAI39_4130): protein export chaperone [K03071]
- ffh (ECIAI39_2814): Signal Recognition Particle (SRP) component with 4.5S RNA (ffs) [K03106; EC 3.6.5.4]

Compounds on the reference map, across all species:
Oxygen; Orthophosphate; Sulfate; Succinate semialdehyde; 4-Aminobutanoate; L-Noradrenaline; L-Adrenaline; L-Fucose; N-Butyryl-L-homoserine lactone; N-(3-Oxooctanoyl)homoserine lactone; N-Heptanoylhomoserine lactone; N-(3-Hydroxy-7-cis-tetradecenoyl)homoserine lactone; 2-Heptyl-3-hydroxy-quinolone; AI-2; 3',5'-Cyclic diGMP; CAI-1; N-Acyl-L-homoserine lactone; cis-11-Methyl-2-dodecenoic acid; 2-Heptyl-4(1H)-quinolone; N-(4-Coumaroyl)-L-homoserine lactone; (4S)-4-Hydroxy-5-phosphooxypentane-2,3-dione; N-(3-Hydroxybutanoyl)-L-homoserine lactone; N-Hexanoyl-L-homoserine lactone; N-(3-Oxohexanoyl)-L-homoserine lactone; N-Octanoyl-L-homoserine lactone; N-3-Hydroxyoctanoyl-L-homoserine lactone; N-3-Oxo-dodecanoyl-L-homoserine lactone; cis-2-Dodecenoic acid; AIP-1; CSP; CSP; Blp; SHP2; SHP3; cCF10; iCF10; cAD1; iAD1; ComX pheromone; PhrA pentapeptide; PhrC pentapeptide; PhrE pentapeptide; PhrF pentapeptide; PhrG pentapeptide; PhrH pentapeptide; PhrK pentapeptide; NprX peptide; PapR peptide; AIP-2; AIP-3; AIP-4; AgrD peptide; AgrD1 peptide; GBAP; R-THMF

Related pathways:
- Flagellar assembly
